Model Exported from COBRA Toolbox (turnbaughlab/2022_Elenta_metabolicReconstructions): Pyruvate metabolism
Organism: an organism or community that the file does not name
17 reactions and 46 genes.

reaction | equation | compartment | EC | gene rule | PMID
aldehyde dehydrogenase (aminoacetaldehyde, nad[c]) | Aminoacetaldehyde + H2O + NAD+ <-> Glycine + 2 H+ + NADH | cytoplasm | - | Eggerthella_lenta_ATCC25559.CDS.1935 or Eggerthella_lenta_ATCC25559.CDS.1935_CDS | -
Acetyl-CoA:carbon-dioxide ligase (ADP-forming) | Acetyl-CoA + Carboxybiotin-carboxyl-carrier protein -> Holocarboxylase (biotin covalent bound to Lys residue of apoC) + Malonyl-CoA | cytoplasm | - | (Eggerthella_lenta_ATCC25559.CDS.1659_CDS or Eggerthella_lenta_ATCC25559.CDS.1659) and unknown gene | -
(R)-Acetoin racemase | (R)-Acetoin <-> (S)-Acetoin | cytoplasm | - | Eggerthella_lenta_ATCC25559.CDS.387 or Eggerthella_lenta_ATCC25559.CDS.387_CDS | -
alcohol dehydrogenase (glycerol) | D-Glyceraldehyde + H+ + NADH <-> Glycerol + NAD+ | cytoplasm | 1.1.1.21, 1.1.1.72 | Eggerthella_lenta_ATCC25559.CDS.1934 or Eggerthella_lenta_ATCC25559.CDS.1934_CDS | -
alcohol dehydrogenase (butanol) | butanol + NAD+ <-> Butanal + H+ + NADH | cytoplasm | 1.1.1, 1.1.1.- | (Eggerthella_lenta_ATCC25559.CDS.3387_CDS or Eggerthella_lenta_ATCC25559.CDS.3387) and unknown gene | -
Lactaldehyde Dehydrogenase | H2O + (S)-lactaldehyde + NAD+ -> 2 H+ + L-lactate + NADH | cytoplasm | 1.2.1.22 | Eggerthella_lenta_ATCC25559.CDS.2450 or Eggerthella_lenta_ATCC25559.CDS.2450_CDS | -
L-Lactate dehydrogenase (ubiquinone) | L-lactate + Ubiquinone-8 -> pyruvate + Ubiquinol-8 | cytoplasm | 1.1.2.3 | Eggerthella_lenta_ATCC25559.CDS.2968_CDS or Eggerthella_lenta_ATCC25559.CDS.2968 | -
L-Lactate dehydrogenase, reversible | 2 Ferricytochrome c + L-lactate <-> 2 Ferrocytochrome C + 2 H+ + pyruvate | cytoplasm | - | Eggerthella_lenta_ATCC25559.CDS.2968_CDS or Eggerthella_lenta_ATCC25559.CDS.2968 | -
Pyruvate-flavodoxin oxidoreductase (EC 1.2.7.-) | Acetyl-CoA + CO2 + Reduced ferredoxin <-> CoA + Oxidized ferredoxin + H+ + pyruvate | cytoplasm | - | Eggerthella_lenta_ATCC25559.CDS.979_CDS or Eggerthella_lenta_ATCC25559.CDS.979 or Eggerthella_lenta_ATCC25559.CDS.981_CDS or Eggerthella_lenta_ATCC25559.CDS.981 or Eggerthella_lenta_ATCC25559.CDS.980_CDS or Eggerthella_lenta_ATCC25559.CDS.980 or Eggerthella_lenta_ATCC25559.CDS.1408_CDS or Eggerthella_lenta_ATCC25559.CDS.1408 | -
L-Lactate dehydrogenase (menaquinone) | L-lactate + Menaquinone 8 -> Menaquinol 8 + pyruvate | cytoplasm | 1.1.2.3 | Eggerthella_lenta_ATCC25559.CDS.2968 or Eggerthella_lenta_ATCC25559.CDS.2968_CDS | -
phosphoenolpyruvate carboxylase, reversible | H+ + Oxaloacetate + phosphate <-> CO2 + H2O + Phosphoenolpyruvate | cytoplasm | - | Eggerthella_lenta_ATCC25559.CDS.3291 or Eggerthella_lenta_ATCC25559.CDS.3291_CDS | -
phosphotransacetylase | Acetyl-CoA + phosphate <-> Acetyl phosphate + CoA | cytoplasm | 2.3.1.8 | Eggerthella_lenta_ATCC25559.CDS.75_CDS or Eggerthella_lenta_ATCC25559.CDS.75 | -
acetate kinase | acetate + ATP <-> Acetyl phosphate + ADP | cytoplasm | 2.7.2.1, 2.7.2.15 | Eggerthella_lenta_ATCC25559.CDS.74_CDS or Eggerthella_lenta_ATCC25559.CDS.74 | -
acylphosphatase (2) | Acetyl phosphate + H2O -> acetate + H+ + phosphate | cytoplasm | 3.6.1.7 | Eggerthella_lenta_ATCC25559.CDS.3265_CDS or Eggerthella_lenta_ATCC25559.CDS.3265 | -
Pyrophosphate:acetate phosphotransferase | acetate + Diphosphate -> Acetyl phosphate + phosphate | cytoplasm | - | Eggerthella_lenta_ATCC25559.CDS.3405 or Eggerthella_lenta_ATCC25559.CDS.3405_CDS or Eggerthella_lenta_ATCC25559.CDS.2727_CDS or Eggerthella_lenta_ATCC25559.CDS.3116_CDS or Eggerthella_lenta_ATCC25559.CDS.3385 or Eggerthella_lenta_ATCC25559.CDS.3389_CDS or Eggerthella_lenta_ATCC25559.CDS.3116 or Eggerthella_lenta_ATCC25559.CDS.2727 or Eggerthella_lenta_ATCC25559.CDS.2359_CDS or Eggerthella_lenta_ATCC25559.CDS.3389 or Eggerthella_lenta_ATCC25559.CDS.3385_CDS or Eggerthella_lenta_ATCC25559.CDS.2359 | -
Hydroxyacylglutathione Hydrolase | H2O + (R)-S-lactoylglutathionate(1-) -> Reduced glutathione + H+ + D-lactate | cytoplasm | 3.1.2.6 | Eggerthella_lenta_ATCC25559.CDS.1059_CDS or Eggerthella_lenta_ATCC25559.CDS.1059 | -
Lactoylglutathione Lyase | Reduced glutathione + methylglyoxal -> (R)-S-lactoylglutathionate(1-) | cytoplasm | 4.4.1.5 | Eggerthella_lenta_ATCC25559.CDS.2589_CDS or Eggerthella_lenta_ATCC25559.CDS.2589 | -